purine deoxyribonucleosides degradation I in Streptococcus anginosus C238
Subsystem of Generated by homology with MetaCyc database (JunGeng/Microbiota-D3), a genome-scale metabolic model of Streptococcus anginosus C238. It holds 3 reactions and 2 genes.

- 2'-deoxyinosine + phosphate ⇌ 2-deoxy-alpha-D-ribose 1-phosphate + hypoxanthine in the system. deoxyinosine phosphorylase (EC 2.4.2.1), encoded by WP_003036038.1 or WP_003036198.1. Rhea 27753; KEGG R02748.
- 2'-deoxyguanosine + phosphate ⇌ 2-deoxy-alpha-D-ribose 1-phosphate + guanine in the system. deoxyguanosine phosphorylase (EC 2.4.2.1), encoded by WP_003036038.1 or WP_003036198.1. Rhea 27741; KEGG R01969.
- 2'-deoxyadenosine + phosphate ⇌ adenine + 2-deoxy-alpha-D-ribose 1-phosphate in the system. deoxyadenosine phosphorylase (EC 2.4.2.1), encoded by WP_003036198.1. Rhea 27745; KEGG R02557.

Genes: WP_003036038.1, WP_003036198.1